Organism: Mus musculus
Category: Metabolic
Propagated by homology from PW016320

Description:
Phosphatidylethanolamines (PE) are a class of phospholipids that incorporate a phosphoric acid headgroup into a diacylglycerol backbone. They are the second most abundant phospholipid in eukaryotic cell membranes, and contrary to phosphatidylcholine, it is concentrated with phosphatidylserine in the cell membrane's inner leaflet. In the visualization, all enzymes that are dark green in colour are membrane-localized. The first pathway synthesizes phosphatidylethanolamine from ethanolamine via the Kennedy pathway. First, the cytosol-localized enzyme choline/ethanolamine kinase catalyzes the conversion of choline into phosphocholine. Second, choline-phosphate cytidylyltransferase, localized to the endoplasmic reticulum membrane, catalyzes the conversion of phosphocholine to CDP-choline. Last, choline/ethanolaminephosphotransferase catalyzes phosphatidylcholine biosynthesis from CDP-choline. It requires either magnesium or manganese ions as cofactors. Phosphatidylethanolamine is also synthesized from phosphatidylserine at the mitochondrial inner membrane by phosphatidylserine decarboxylase. Phosphatidylserine, itself, is synthesized using a base-exchange reaction with phosphatidylcholine. This reaction is catalyzed by phosphatidylserine synthase which is located in the endoplasmic reticulum membrane.

Proteins:
Phosphatidylserine synthase 1 (Ptdss1, Q99LH2); Ethanolamine-phosphate cytidylyltransferase (Pcyt2, Q922E4); Choline kinase alpha (Chka, O54804); Choline/ethanolaminephosphotransferase 1 (Cept1, Q8BGS7); Phosphatidylserine decarboxylase proenzyme, mitochondrial (Pisd, Q8BSF4)

Metabolites:
Adenosine diphosphate; Adenosine triphosphate; CDP-Ethanolamine; Carbon dioxide; Choline; Cytidine monophosphate; Cytidine triphosphate; DG(20:1(11Z)/20:3(8Z,11Z,14Z)/0:0); Ethanolamine; Hydrogen Ion; L-Serine; O-Phosphoethanolamine; PC(20:1(11Z)/20:3(8Z,11Z,14Z)); PE(20:1(11Z)/20:3(8Z,11Z,14Z)); PS(20:1(11Z)/20:3(8Z,11Z,14Z)); Pyrophosphate

Reactions and transport:
1. L-Serine + PC(20:1(11Z)/20:3(8Z,11Z,14Z)) => Choline + PS(20:1(11Z)/20:3(8Z,11Z,14Z)); enzyme: Phosphatidylserine synthase 1 (Ptdss1); EC 2.7.8.-
2. Transport: PS(20:1(11Z)/20:3(8Z,11Z,14Z)) [Endoplasmic Reticulum Membrane] => PS(20:1(11Z)/20:3(8Z,11Z,14Z)) [Mitochondrial Inner Membrane]
3. PS(20:1(11Z)/20:3(8Z,11Z,14Z)) => PE(20:1(11Z)/20:3(8Z,11Z,14Z)) + Carbon dioxide; enzyme: Phosphatidylserine decarboxylase proenzyme, mitochondrial (Pisd)
4. Transport: PE(20:1(11Z)/20:3(8Z,11Z,14Z)) [Endoplasmic Reticulum Membrane] => PE(20:1(11Z)/20:3(8Z,11Z,14Z)) [Mitochondrial Inner Membrane]
5. Ethanolamine + Adenosine triphosphate => Adenosine diphosphate + Hydrogen Ion + O-Phosphoethanolamine; enzyme: Choline kinase alpha (Chka); EC 2.7.1.82
6. Cytidine triphosphate + O-Phosphoethanolamine => CDP-Ethanolamine + Pyrophosphate; enzyme: Ethanolamine-phosphate cytidylyltransferase (Pcyt2); EC 2.7.7.14
7. CDP-Ethanolamine + DG(20:1(11Z)/20:3(8Z,11Z,14Z)/0:0) => Cytidine monophosphate + PE(20:1(11Z)/20:3(8Z,11Z,14Z)); enzyme: Choline/ethanolaminephosphotransferase 1 (Cept1)

Linked pathways:
Phosphatidylcholine Biosynthesis via PC(20:1(11Z)/20:3(8Z,11Z,14Z))

Pathway: Phosphatidylethanolamine Biosynthesis PE(20:1(11Z)/20:3(8Z,11Z,14Z)) (SMP0071587, PW072603)